L-phenylalanine biosynthesis I in an organism or community that the file does not name
Subsystem of GCA_900447045.1 (dienerlab/2026_strain_course), a genome-scale metabolic model of an organism or community that the file does not name. It holds 11 reactions and 4 genes.

- 2-Oxoglutarate + L-Aspartate ⇌ L-Glutamate + Oxaloacetate in the cytosol. L-Aspartate:2-oxoglutarate aminotransferase (EC 2.6.1.1, 2.6.1.57, 2.6.1.27), encoded by UAWH01000005_1_579 or UAWH01000014_1_424 or UAWH01000014_1_426 or UAWH01000014_1_594.
- 2-Oxoglutarate + L-Tryptophan ⇌ L-Glutamate + Indolepyruvate in the cytosol. L-Tryptophan:2-oxoglutarate aminotransferase (EC 2.6.1.1, 2.6.1.57, 2.6.1.27), encoded by UAWH01000005_1_579 or UAWH01000014_1_424 or UAWH01000014_1_426 or UAWH01000014_1_594.
- 2-Oxoglutarate + L-Phenylalanine ⇌ L-Glutamate + Phenylpyruvate in the cytosol. L-Phenylalanine:2-oxoglutarate aminotransferase (EC 2.6.1.1, 2.6.1.57, 2.6.1.27), encoded by UAWH01000005_1_579 or UAWH01000014_1_424 or UAWH01000014_1_426 or UAWH01000014_1_594.
- 2-Oxoglutarate + L-Tyrosine ⇌ L-Glutamate + p-hydroxyphenylpyruvate in the cytosol. L-Tyrosine:2-oxoglutarate aminotransferase (EC 2.6.1.1, 2.6.1.57, 2.6.1.27), encoded by UAWH01000005_1_579 or UAWH01000014_1_424 or UAWH01000014_1_426 or UAWH01000014_1_594.
- 2-Oxoglutarate + L-Cysteine ⇌ L-Glutamate + Mercaptopyruvate in the cytosol. L-Cysteine:2-oxoglutarate aminotransferase (EC 2.6.1.1, 2.6.1.57, 2.6.1.27), encoded by UAWH01000005_1_579 or UAWH01000014_1_424 or UAWH01000014_1_426 or UAWH01000014_1_594.
- 2-Oxoglutarate + L-Cysteate ⇌ L-Glutamate + 3-Sulfopyruvate in the cytosol. L-Cysteate:2-oxoglutarate aminotransferase (EC 2.6.1.1, 2.6.1.57, 2.6.1.27), encoded by UAWH01000005_1_579 or UAWH01000014_1_424 or UAWH01000014_1_426 or UAWH01000014_1_594.
- 2-Oxoglutarate + 3-Sulfinoalanine ⇌ L-Glutamate + 3-Sulfinopyruvate in the cytosol. 3-Sulfino-L-alanine:2-oxoglutarate aminotransferase (EC 2.6.1.1, 2.6.1.57, 2.6.1.27), encoded by UAWH01000005_1_579 or UAWH01000014_1_424 or UAWH01000014_1_426 or UAWH01000014_1_594.
- 2-Oxoglutarate + 5-Hydroxy-L-tryptophan ⇌ L-Glutamate + 5-Hydroxyindolepyruvate in the cytosol. 5-Hydroxy-L-tryptophan:2-oxoglutarate aminotransferase (EC 2.6.1.1, 2.6.1.57, 2.6.1.27), encoded by UAWH01000005_1_579 or UAWH01000014_1_424 or UAWH01000014_1_426 or UAWH01000014_1_594.
- L-Glutamate + 4-methylthio 2-oxobutyrate ⇌ 2-Oxoglutarate + L-Methionine in the cytosol. 2-keto-4-methylthiobutyrate transamination (EC 2.6.1.1, 2.6.1.57, 2.6.1.27), encoded by UAWH01000005_1_579 or UAWH01000014_1_424 or UAWH01000014_1_426 or UAWH01000014_1_594.
- 2-Oxoglutarate + (2S,4R)-2-amino-4-hydroxypentanedioate ⇌ L-Glutamate + (2R)-2-hydroxy-4-oxopentanedioate in the cytosol. L-erythro-4-Hydroxyglutamate:2-oxoglutarate aminotransferase (EC 2.6.1.1, 2.6.1.57, 2.6.1.27), encoded by UAWH01000005_1_579 or UAWH01000014_1_424 or UAWH01000014_1_426 or UAWH01000014_1_594.
- Oxaloacetate + Pretyrosine ⇌ L-Aspartate + Prephenate in the cytosol. L-arogenate:2-oxoglutarate aminotransferase (EC 2.6.1.1, 2.6.1.57, 2.6.1.27), encoded by UAWH01000005_1_579 or UAWH01000014_1_424 or UAWH01000014_1_426 or UAWH01000014_1_594.